# D-Amino acid metabolism - Agaricus bisporus var. bisporus H97
KEGG pathway abv00470
Organism: Agaricus bisporus var. bisporus H97 (Eukaryotes > Fungi > Basidiomycetes > Agaricomycetes)
Projected from a reference pathway through KEGG orthologs, so not all of it need apply to this organism.
Class: Metabolism > Metabolism of other amino acids

[Reactions]
* cis-4-Hydroxy-D-proline => 1-Pyrroline-4-hydroxy-2-carboxylate. cis-4-Hydroxy-D-proline + Oxygen <=> 1-Pyrroline-4-hydroxy-2-carboxylate + Hydrogen peroxide (R04221, EC 1.4.3.3). Catalysed by D-amino-acid oxidase: AGABI2DRAFT_208623 (AGABI2DRAFT208623), AGABI2DRAFT_208642 (AGABI2DRAFT208642).
* D-Arginine => D-Ornithine. D-Arginine + H2O <=> D-Ornithine + Urea (R02458, EC 3.5.3.10). Catalysed by guanidinobutyrase / D-arginase: AGABI2DRAFT_182028 (AGABI2DRAFT182028).
* D-Ornithine => 5-Amino-2-oxopentanoic acid. D-Ornithine + H2O + Oxygen <=> 5-Amino-2-oxopentanoic acid + Ammonia + Hydrogen peroxide (R02457, EC 1.4.3.3). Catalysed by D-amino-acid oxidase: AGABI2DRAFT_208623, AGABI2DRAFT_208642.
* D-Arginine => 5-Guanidino-2-oxopentanoate. D-Arginine + H2O + Oxygen <=> 5-Guanidino-2-oxopentanoate + Ammonia + Hydrogen peroxide (R02923, EC 1.4.3.3). Catalysed by D-amino-acid oxidase: AGABI2DRAFT_208623, AGABI2DRAFT_208642.
* D-Serine <=> Pyruvate. D-Serine <=> Pyruvate + Ammonia (R00221, EC 4.3.1.18). Catalysed by D-serine ammonia-lyase: AGABI2DRAFT_197270 (AGABI2DRAFT197270).
* D-Proline => 1-Pyrroline-2-carboxylate. D-Proline + Oxygen <=> 1-Pyrroline-2-carboxylate + Hydrogen peroxide (R02894, EC 1.4.3.3). Catalysed by D-amino-acid oxidase: AGABI2DRAFT_208623, AGABI2DRAFT_208642.
